Pathway: Xylene degradation - Corynebacterium glutamicum MB001
KEGG pathway cgm00622
Organism: Corynebacterium glutamicum MB001 (Prokaryotes > Bacteria > Actinomycetota > Corynebacterium)
Genes are placed on KEGG's reference pathway by orthology. The organism may not use every step.
Class: Metabolism > Xenobiotics biodegradation and metabolism

Benzoate degradation, benzoate => catechol / methylbenzoate => methylcatechol (module M00551, complete in this genome):
Step 1: Benzoate => (1R,6S)-1,6-Dihydroxycyclohexa-2,4-diene-1-carboxylate. Benzoate + NADH + H+ + Oxygen <=> (1R,6S)-1,6-Dihydroxycyclohexa-2,4-diene-1-carboxylate + NAD+ (R05621, EC 1.14.12.10). Catalysed by benzoate/toluate 1,2-dioxygenase subunit alpha: benA (cgp_2637); benzoate/toluate 1,2-dioxygenase subunit beta: cgp_2638; benzoate/toluate 1,2-dioxygenase reductase component: benC (cgp_2639).
Step 2: (1R,6S)-1,6-Dihydroxycyclohexa-2,4-diene-1-carboxylate => Catechol. (1R,6S)-1,6-Dihydroxycyclohexa-2,4-diene-1-carboxylate + NAD+ <=> Catechol + NADH + CO2 + H+ (R00813, EC 1.3.1.25). Catalysed by dihydroxycyclohexadiene carboxylate dehydrogenase: benD (cgp_2640).
Step 3: New starting compound: Toluate => cis-1,2-Dihydroxy-4-methylcyclohexa-3,5-diene-1-carboxylate. Toluate + Oxygen + NADH + H+ <=> cis-1,2-Dihydroxy-4-methylcyclohexa-3,5-diene-1-carboxylate + NAD+ (R05290, EC 1.14.12.-). Catalysed by benzoate/toluate 1,2-dioxygenase subunit alpha: benA; benzoate/toluate 1,2-dioxygenase subunit beta: cgp_2638; benzoate/toluate 1,2-dioxygenase reductase component: benC.
Step 4: cis-1,2-Dihydroxy-4-methylcyclohexa-3,5-diene-1-carboxylate => 4-Methylcatechol. cis-1,2-Dihydroxy-4-methylcyclohexa-3,5-diene-1-carboxylate + NAD+ <=> 4-Methylcatechol + CO2 + NADH + H+ (R05292, EC 1.3.1.67). Catalysed by dihydroxycyclohexadiene carboxylate dehydrogenase: benD.
Step 5: New starting compound: o-Toluate => 1,2-Dihydroxy-6-methylcyclohexa-3,5-dienecarboxylate. o-Toluate + Oxygen + NADH + H+ <=> 1,2-Dihydroxy-6-methylcyclohexa-3,5-dienecarboxylate + NAD+ (R05428, EC 1.14.12.-). Catalysed by benzoate/toluate 1,2-dioxygenase subunit alpha: benA; benzoate/toluate 1,2-dioxygenase subunit beta: cgp_2638; benzoate/toluate 1,2-dioxygenase reductase component: benC.
Step 6: 1,2-Dihydroxy-6-methylcyclohexa-3,5-dienecarboxylate => 2,3-Dihydroxytoluene. 1,2-Dihydroxy-6-methylcyclohexa-3,5-dienecarboxylate + NAD+ <=> 2,3-Dihydroxytoluene + NADH + CO2 + H+ (R05314, EC 1.3.1.68). Catalysed by dihydroxycyclohexadiene carboxylate dehydrogenase: benD.
Step 7: New starting compound: m-Methylbenzoate => 1,6-Dihydroxy-5-methylcyclohexa-2,4-dienecarboxylate. m-Methylbenzoate + NADH + Oxygen + H+ <=> 1,6-Dihydroxy-5-methylcyclohexa-2,4-dienecarboxylate + NAD+ (R05665, EC 1.14.12.-). Catalysed by benzoate/toluate 1,2-dioxygenase subunit alpha: benA; benzoate/toluate 1,2-dioxygenase subunit beta: cgp_2638; benzoate/toluate 1,2-dioxygenase reductase component: benC.
Step 8: 1,6-Dihydroxy-5-methylcyclohexa-2,4-dienecarboxylate => 2,3-Dihydroxytoluene. 1,6-Dihydroxy-5-methylcyclohexa-2,4-dienecarboxylate + NAD+ <=> 2,3-Dihydroxytoluene + CO2 + NADH + H+ (R05309, EC 1.3.1.-). Catalysed by dihydroxycyclohexadiene carboxylate dehydrogenase: benD.

Further reactions:
  4-Methylcatechol => 2-Hydroxy-5-methyl-cis,cis-muconic semialdehyde. 4-Methylcatechol + Oxygen <=> 2-Hydroxy-5-methyl-cis,cis-muconic semialdehyde (R05295, EC 1.13.11.2). Catalysed by catechol 2,3-dioxygenase: cgp_2290.
  Toluate => cis-1,2-Dihydroxy-4-methylcyclohexa-3,5-diene-1-carboxylate. Toluate + Oxygen + NADPH + H+ <=> cis-1,2-Dihydroxy-4-methylcyclohexa-3,5-diene-1-carboxylate + NADP+ (R05291, EC 1.14.12.-). Catalysed by benzoate/toluate 1,2-dioxygenase subunit alpha: benA; benzoate/toluate 1,2-dioxygenase subunit beta: cgp_2638; benzoate/toluate 1,2-dioxygenase reductase component: benC.
  cis-1,2-Dihydroxy-4-methylcyclohexa-3,5-diene-1-carboxylate => 4-Methylcatechol. cis-1,2-Dihydroxy-4-methylcyclohexa-3,5-diene-1-carboxylate + NADP+ <=> 4-Methylcatechol + CO2 + NADPH + H+ (R05293, EC 1.3.1.67). Catalysed by dihydroxycyclohexadiene carboxylate dehydrogenase: benD.
  2,3-Dihydroxytoluene => 2-Hydroxy-6-keto-2,4-heptadienoate. 2,3-Dihydroxytoluene + Oxygen <=> 2-Hydroxy-6-keto-2,4-heptadienoate (R04089, EC 1.13.11.2). Catalysed by catechol 2,3-dioxygenase: cgp_2290.

Modules complete in this genome:
  Benzoate degradation, benzoate => catechol / methylbenzoate => methylcatechol (M00551)
